Methane metabolism in Yersinia pestis (strain Z176003)
Subsystem of Path2Models BMID000000141048, a genome-scale metabolic model of Yersinia pestis (strain Z176003). It holds 28 reactions and 43 genes.
The model assigns no subsystems; reactions are grouped by the KEGG pathway of their KEGG reaction, so a group may be only a fragment of its pathway. Arrows are two-way because the pipeline did not curate directions.

1. D-fructose-1,6-bisphosphate D-glyceraldehyde-3-phosphate-lyase (glycerone-phosphate-forming), EC 4.1.2.13
   D-fructofuranose 1,6-bisphosphate(4-) ⇌ D-glyceraldehyde 3-phosphate + glycerone phosphate  (intracellular)
   Genes: YPZ3_0804 or YPZ3_2204

2. ATP:glycerone phosphotransferase, EC 2.7.1.29
   H(+) + ADP + glycerone phosphate ⇌ ATP + glycerone  (intracellular)
   Genes: YPZ3_2948 or YPZ3_2949

3. ATP:D-fructose-6-phosphate 1-phosphotransferase, EC 2.7.1.11
   H(+) + D-fructofuranose 1,6-bisphosphate(4-) + ADP ⇌ ATP + beta-D-fructofuranose 6-phosphate(2-)  (intracellular)
   Genes: YPZ3_0071 or YPZ3_0082 or YPZ3_3243

4. D-Fructose-1,6-bisphosphate 1-phosphohydrolase, EC 3.1.3.11
   H2O + D-fructofuranose 1,6-bisphosphate(4-) ⇌ beta-D-fructofuranose 6-phosphate(2-) + phosphate  (intracellular)
   Genes: YPZ3_0082 or YPZ3_3243 or YPZ3_0071

5. 3-Phosphoserine:2-oxoglutarate aminotransferase, EC 2.6.1.52
   2-oxoglutarate + O-phospho-L-serine ⇌ 3-phospho-hydroxypyruvate + L-glutamate  (intracellular)
   Genes: YPZ3_1269

6. 3-Phospho-D-glycerate:NAD+ 2-oxidoreductase, EC 1.1.1.95
   H(+) + NADH(2-) + 3-phospho-hydroxypyruvate ⇌ 3-phospho-D-glycerate + NAD(+)  (intracellular)
   Genes: YPZ3_0810 or YPZ3_1177

7. 2-Phospho-D-glycerate 2,3-phosphomutase, EC 5.4.2.1, 5.4.2.4
   3-phospho-D-glycerate ⇌ 2-phospho-D-glycerate  (intracellular)
   Genes: YPZ3_0059 or YPZ3_0442 or YPZ3_1028

8. 2-phospho-D-glycerate hydro-lyase (phosphoenolpyruvate-forming), EC 4.2.1.11
   H2O + phosphoenolpyruvate ⇌ 2-phospho-D-glycerate  (intracellular)
   Genes: YPZ3_2974

9. (S)-malate:NAD+ oxidoreductase, EC 1.1.1.299, 1.1.1.37, 1.1.1.38
   H(+) + NADH(2-) + oxaloacetate ⇌ NAD(+) + (S)-malate  (intracellular)
   Genes: YPZ3_3246

10. D-Glycerate:NAD+ 2-oxidoreductase, EC 1.1.1.26, 1.1.1.29, 1.1.1.79, 1.1.1.81
   H(+) + NADH(2-) + 3-hydroxypyruvate ⇌ D-glycerate + NAD(+)  (intracellular)
   Genes: YPZ3_2240

11. Formate:NAD+ oxidoreductase, EC 1.2.1.2
   formate + NAD(+) ⇌ NADH(2-) + CO(2)  (intracellular)
   Genes: YPZ3_0346 or YPZ3_3478 or YPZ3_3479 or YPZ3_3480 or YPZ3_3481

12. phosphate:oxaloacetate carboxy-lyase (adding phosphate;phosphoenolpyruvate-forming), EC 4.1.1.31
   H(+) + oxaloacetate + phosphate ⇌ CO(2) + H2O + phosphoenolpyruvate  (intracellular)
   Genes: YPZ3_3468 or YPZ3_0118

13. pyruvate:ferredoxin 2-oxidoreductase (CoA-acetylating), EC 1.2.7.-, 1.2.7.1
   H(+) + CO(2) + reduced ferredoxin + acetyl-CoA(4-) ⇌ CoA + oxidized ferredoxin + pyruvate  (intracellular)
   Genes: YPZ3_1263 or YPZ3_3014 or YPZ3_3015 or YPZ3_3016 or YPZ3_3458 or YPZ3_1543

14. ATP:pyruvate,water phosphotransferase, EC 2.7.9.2
   H2O + pyruvate + ATP ⇌ 2 H(+) + AMP + phosphoenolpyruvate + phosphate  (intracellular)
   Genes: YPZ3_1478 or YPZ3_1492 or YPZ3_1760

15. formate:NADP+ oxidoreductase, EC 1.2.1.2, 1.2.1.43
   formate + NADP(+) ⇌ CO(2) + NADPH  (intracellular)
   Genes: YPZ3_0346 or YPZ3_3478 or YPZ3_3479 or YPZ3_3480 or YPZ3_3481

16. S-(hydroxymethyl)glutathione dehydrogenase, EC 1.-.-.-, 1.1.1.284
   H(+) + NADH(2-) + S-formylglutathionate(1-) ⇌ S-(hydroxymethyl)glutathione(1-) + NAD(+)  (intracellular)
   Genes: YPZ3_1369

17. methanol:NAD+ oxidoreductase, EC 1.1.1.244
   H(+) + NADH(2-) + formaldehyde ⇌ methanol + NAD(+)  (intracellular)
   Genes: YPZ3_1112 or YPZ3_2922

18. Methanol:oxygen oxidereductase, EC 1.1.3.13
   hydrogen peroxide + formaldehyde ⇌ methanol + dioxygen  (intracellular)
   Genes: YPZ3_1112 or YPZ3_2922

19. methanol:ferricytochrome-c oxidoreductase, EC 1.1.2.7
   2 H(+) + 2 ferrocytochrome c + formaldehyde ⇌ methanol + 2 ferricytochrome c  (intracellular)
   Genes: YPZ3_1112 or YPZ3_2922

20. O-phospho-L-serine phosphohydrolase, EC 3.1.3.2, 3.1.3.26, 3.1.3.3, 3.1.3.8
   H2O + O-phospho-L-serine ⇌ L-serine + phosphate  (intracellular)
   Genes: YPZ3_0429

21. 5,10-Methylenetetrahydrofolate:glycine hydroxymethyltransferase, EC 2.1.2.1
   (6R)-5,10-methylenetetrahydrofolate + H2O + glycine ⇌ L-serine + (6S)-5,6,7,8-tetrahydrofolate  (intracellular)
   Genes: YPZ3_2424 or YPZ3_0817

22. 5,10-methylenetetrahydromethanopterin:glycine hydroxymethyltransferase, EC 2.1.2.-, 2.1.2.1
   H2O + glycine + 5,10-methylenetetrahydromethanopterin(3-) ⇌ L-serine + 5,6,7,8-tetrahydromethanopterin(3-)  (intracellular)
   Genes: YPZ3_2424

23. R08058, EC 4.3.-.-
   H2O + 5,10-methylenetetrahydromethanopterin(3-) ⇌ formaldehyde + 5,6,7,8-tetrahydromethanopterin(3-)  (intracellular)
   Genes: YPZ3_2110

24. L-Serine:glyoxylate aminotransferase, EC 2.6.1.45
   L-serine + glyoxylate ⇌ glycine + 3-hydroxypyruvate  (intracellular)
   Genes: YPZ3_2424

25. acetyl-CoA:phosphate acetyltransferase, EC 2.3.1.8
   CoA + acetyl phosphate(2-) ⇌ acetyl-CoA(4-) + phosphate  (intracellular)
   Genes: YPZ3_2268

26. Acetate:CoA ligase (AMP-forming), EC 6.2.1.1
   diphosphate(3-) + AMP + acetyl-CoA(4-) ⇌ CoA + acetate + ATP  (intracellular)
   Genes: YPZ3_0218

27. ATP:acetate phosphotransferase, EC 2.7.2.1, 2.7.2.15
   acetyl phosphate(2-) + ADP ⇌ acetate + ATP  (intracellular)
   Genes: YPZ3_2267

28. S-Formylglutathione hydrolase, EC 3.1.2.12
   H2O + S-formylglutathionate(1-) ⇌ H(+) + formate + glutathione  (intracellular)
   Genes: YPZ3_1368

Genes: YPZ3_0804, YPZ3_2204, YPZ3_2974, YPZ3_0059, YPZ3_0442, YPZ3_1028, YPZ3_0071, YPZ3_0082, YPZ3_3243, YPZ3_0218, YPZ3_3246, YPZ3_0810, YPZ3_1177, YPZ3_1269, YPZ3_0429, YPZ3_2424, YPZ3_0817, YPZ3_2240, YPZ3_2268, YPZ3_2267, YPZ3_2948, YPZ3_2949, YPZ3_3468, YPZ3_0118, YPZ3_1478, YPZ3_1492, YPZ3_1760, YPZ3_0346, YPZ3_3478, YPZ3_3479, YPZ3_3480, YPZ3_3481, YPZ3_1368, YPZ3_1369, YPZ3_2110, YPZ3_1112, YPZ3_2922, YPZ3_1263, YPZ3_3014, YPZ3_3015, YPZ3_3016, YPZ3_3458, YPZ3_1543